1496.5992.PATRIC.KEGGprot.bhi (csbl/cdifficile_diet_interactions): Phenylalanine, tyrosine and tryptophan biosynthesis
Organism: an organism or community that the file does not name
15 reactions and 24 genes.
The model file names no subsystems; reactions are grouped by the subsystem or pathway that their identifiers have in BiGG, VMH, KEGG or MetaCyc, so a group may be only a fragment of its pathway.
The model names genes by KEGG entries, such as ptp:RCA23_c30470. These are probably homologs, not this organism's own genes.

1. Shikimate 5-Dehydrogenase, EC 1.1.1.25, 1.1.1.282
   Shikimate + NADP <=> 3-Dehydroshikimate + NADPH + H+  (cytosol)
   Genes: ptp:RCA23_c30470 or cdf:CD630_27080 or cdf:CD630_18370 or fpla:A4U99_01790

2. 3-DEHYDROQUINATE-DEHYDRATASE-RXN, EC 4.2.1.10
   5-Dehydroquinate <=> H2O + 3-Dehydroshikimate  (cytosol)
   Genes: cdf:CD630_22170

3. Dahpsyn-Rxn.N, EC 2.5.1.54, 4.1.2.15
   H2O + Phosphoenolpyruvate + D-Erythrose4-phosphate => DAHP + Phosphate  (cytosol)
   Genes: cdf:CD630_18320 or cld:CLSPO_c20040 or cdf:CD630_14530

4. 3-Dehydroquinate-Synthase-Rxn.D, EC 4.2.3.4
   DAHP => 5-Dehydroquinate + Phosphate  (cytosol)
   Genes: cdf:CD630_18330

5. L-Arogenate hydro-lyase (decarboxylating), EC 4.2.1.51, 4.2.1.91
   Pretyrosine + H+ => H2O + CO2 + L-Phenylalanine  (cytosol)
   Genes: cdf:CD630_18360 or alq:C7Y71_000395 or ful:C4N20_13790 or bbay:A4V04_08065 or fva:FV113G1_16900 or lne:FZC33_18180

6. L-arogenate:2-oxoglutarate aminotransferase, EC 2.6.1.57, 2.6.1.78
   Oxaloacetate + Pretyrosine <=> L-Aspartate + Prephenate  (cytosol)
   Genes: cdf:CD630_23820 or mdv:C5Q96_00430

7. Prephenate Dehydratase, EC 4.2.1.51, 4.2.1.91
   Prephenate + H+ => H2O + CO2 + Phenylpyruvate  (cytosol)
   Genes: cdf:CD630_18360 or alq:C7Y71_000395 or ful:C4N20_13790 or bbay:A4V04_08065 or fva:FV113G1_16900 or lne:FZC33_18180

8. Prephenate Dehydrogenase, EC 1.3.1.12
   NAD + Prephenate => NADH + CO2 + p-hydroxyphenylpyruvate  (cytosol)
   Genes: cdf:CD630_18390

9. ATP:shikimate 3-phosphotransferase, EC 2.7.1.71
   ATP + Shikimate <=> ADP + H+ + 3-phosphoshikimate  (cytosol)
   Genes: cdf:CD630_18380

10. 3-Phosphoshikimate 1-Carboxyvinyltransferase, EC 2.5.1.19
   3-phosphoshikimate + Phosphoenolpyruvate => 5-O--1-Carboxyvinyl-3-phosphoshikimate + Phosphate  (cytosol)
   Genes: cdf:CD630_18340

11. Chorismate Synthase, EC 4.2.3.5
   5-O--1-Carboxyvinyl-3-phosphoshikimate => Phosphate + Chorismate  (cytosol)
   Genes: cdf:CD630_18350

12. ANS, EC 4.1.3.27
   Chorismate + L-Glutamine => Anthranilate + Pyruvate + L-Glutamate + H+  (cytosol)
   Genes: bba:Bd0234 or sen:SACE_5354

13. ANPRT, EC 2.4.2.18
   Anthranilate + PRPP => N-5-phosphoribosyl-anthranilate + PPi + H+  (cytosol)
   Genes: daa:AKL17_1428

14. Chorismate Pyruvate-Lyase (Amino-Accepting; Anthranilate-Forming), EC 4.1.3.27
   NH3 + Chorismate => H2O + Pyruvate + H+ + Anthranilate  (cytosol)
   Genes: bba:Bd0234 or sen:SACE_5354

15. Chorismate Mutase, EC 5.4.99.5
   Chorismate => Prephenate  (cytosol)
   Genes: cdf:CD630_18360